A KEGG organism pathway
Organism: Flavobacterium sp. SLB02 (Prokaryotes > Bacteria > Bacteroidota > Flavobacterium)
Projected from a reference pathway through KEGG orthologs, so not all of it need apply to this organism.
Only part of this genome's gene assignments is listed here.

## Reactions
  L-Alanine => L-Alanyl-tRNA. ATP + L-Alanine + tRNA(Ala) <=> AMP + Diphosphate + L-Alanyl-tRNA (R03038, EC 6.1.1.7). Catalysed by alanyl-tRNA synthetase: alaS (GIY83_15210).
  L-Asparagine => L-Asparaginyl-tRNA(Asn). ATP + L-Asparagine + tRNA(Asn) <=> AMP + Diphosphate + L-Asparaginyl-tRNA(Asn) (R03648, EC 6.1.1.22). Catalysed by asparaginyl-tRNA synthetase: asnS (GIY83_21890).
  L-Glutamine => Glutaminyl-tRNA. ATP + L-Glutamine + tRNA(Gln) <=> AMP + Diphosphate + Glutaminyl-tRNA (R03652, EC 6.1.1.18). Catalysed by glutaminyl-tRNA synthetase: GIY83_19865.
  L-Lysine => L-Lysyl-tRNA. ATP + L-Lysine + tRNA(Lys) <=> AMP + Diphosphate + L-Lysyl-tRNA (R03658, EC 6.1.1.6). Catalysed by lysyl-tRNA synthetase, class II: lysS (GIY83_15075).
  L-Methionine => L-Methionyl-tRNA. ATP + L-Methionine + tRNA(Met) <=> AMP + Diphosphate + L-Methionyl-tRNA (R03659, EC 6.1.1.10). Catalysed by methionyl-tRNA synthetase: metG (GIY83_20505).
  L-Phenylalanine => L-Phenylalanyl-tRNA(Phe). ATP + L-Phenylalanine + tRNA(Phe) <=> AMP + Diphosphate + L-Phenylalanyl-tRNA(Phe) (R03660, EC 6.1.1.20). Catalysed by phenylalanyl-tRNA synthetase alpha chain: pheS (GIY83_21050).
  L-Proline => L-Prolyl-tRNA(Pro). ATP + L-Proline + tRNA(Pro) <=> AMP + Diphosphate + L-Prolyl-tRNA(Pro) (R03661, EC 6.1.1.15). Catalysed by prolyl-tRNA synthetase: GIY83_00670.
  L-Serine => L-Seryl-tRNA(Ser). ATP + L-Serine + tRNA(Ser) <=> AMP + Diphosphate + L-Seryl-tRNA(Ser) (R03662, EC 6.1.1.11). Catalysed by seryl-tRNA synthetase: serS (GIY83_20600).
  L-Threonine => L-Threonyl-tRNA(Thr). ATP + L-Threonine + tRNA(Thr) <=> AMP + Diphosphate + L-Threonyl-tRNA(Thr) (R03663, EC 6.1.1.3). Catalysed by threonyl-tRNA synthetase: thrS (GIY83_24720).
  L-Tryptophan => L-Tryptophanyl-tRNA(Trp). ATP + L-Tryptophan + tRNA(Trp) <=> AMP + Diphosphate + L-Tryptophanyl-tRNA(Trp) (R03664, EC 6.1.1.2). Catalysed by tryptophanyl-tRNA synthetase: trpS (GIY83_19960).
  L-Aspartate => L-Aspartyl-tRNA(Asp). tRNA(Asp) + L-Aspartate + ATP <=> L-Aspartyl-tRNA(Asp) + Diphosphate + AMP (R05577, EC 6.1.1.12). Catalysed by aspartyl-tRNA synthetase: aspS (GIY83_18770).
  L-Serine => L-Seryl-tRNA(Sec). ATP + L-Serine + tRNA(Sec) <=> AMP + Diphosphate + L-Seryl-tRNA(Sec) (R08218, EC 6.1.1.11). Catalysed by seryl-tRNA synthetase: serS.

Name of this pathway: Aminoacyl-tRNA biosynthesis - Flavobacterium sp. SLB02
KEGG pathway flz00970
Class: Genetic Information Processing > Translation
